Lactobacillus reuteri strain 601g (Tjmoutinho/Lactobacillus): Glycerolipid metabolism
Organism: Limosilactobacillus reuteri
4 reactions and 7 genes.
The model file names no subsystems; reactions are grouped by the subsystem or pathway that their identifiers have in BiGG, VMH, KEGG or MetaCyc, so a group may be only a fragment of its pathway.

1. glycerol:NAD+ 2-oxidoreductase (rxn00762_c), EC 1.1.1.6
   NAD + Glycerol <=> NADH + H+ + Glycerone  (cytosol)
   Genes: 1598_._320_._peg_._1786 or 1598_._320_._peg_._1786

2. ATP:glycerol 3-phosphotransferase (rxn00615_c), EC 2.7.1.30
   ATP + Glycerol <=> ADP + H+ + Glycerol-3-phosphate  (cytosol)
   Genes: 1598_._320_._peg_._2300

3. Glycerol:NAD+ oxidoreductase (rxn00763_c), EC 1.1.1.-, 1.1.1.1, 1.1.1.21
   NAD + Glycerol <=> NADH + H+ + D-Glyceraldehyde  (cytosol)
   Genes: 1598_._320_._peg_._374 or 1598_._320_._peg_._422 or 1598_._320_._peg_._693 or 1598_._320_._peg_._749

4. propane-1,3-diol:NAD+ 1-oxidoreductase (rxn02235_c), EC 1.1.1.202
   NAD + 1,3-Propanediol <=> NADH + H+ + 3-Hydroxypropanal  (cytosol)
   Genes: 1598_._320_._peg_._2032 or 1598_._320_._peg_._2032